cis-vaccenate biosynthesis in an organism or community that the file does not name
Subsystem of B_wexlerae (DriesClose/Validation-PaRMMoSaHN), a genome-scale metabolic model of an organism or community that the file does not name. It holds 52 reactions and 11 genes.

reaction | equation | compartment | EC | gene rule | PMID
rxn05324_c0: Dodecanoyl-[acyl-carrier protein]:malonyl-CoA C-acyltransferase(decarboxylating, oxoacyl- and enoyl-reducing) | H+ + NADH + (2E)-Dodecenoyl-[acp] → NAD + Dodecanoyl-ACP | cytosol | 1.3.1.9 | KMAKEL_01520 or KMAKEL_20850 | -
rxn05345_c0: dodecanoyl-[acyl-carrier-protein]:malonyl-[acyl-carrier-protein] C-acyltransferase (decarboxylating) | H+ + Dodecanoyl-ACP + Malonyl-acyl-carrierprotein- → CO2 + 3-oxotetradecanoyl-acp + ACP | cytosol | 2.3.1.179, 2.3.1.41 | KMAKEL_15480 or KMAKEL_19550 or KMAKEL_19555 or KMAKEL_20850 | -
rxn05342_c0: (3R)-3-Hydroxytetradecanoyl-[acyl-carrier-protein]:NADP+ oxidoreductase | NADP + HMA ⇌ H+ + NADPH + 3-oxotetradecanoyl-acp | cytosol | 1.1.1.100 | KMAKEL_15475 or KMAKEL_20850 or KMAKEL_20910 | -
rxn06556_c0: Dodecanoyl-[acyl-carrier-protein] hydrolase | H2O + Dodecanoyl-ACP → H+ + ACP + ddca | cytosol | 3.1.2.21 | KMAKEL_13390 or KMAKEL_16875 or KMAKEL_19135 | -
rxn05329_c0: (3R)-3-Hydroxybutanoyl-[acyl-carrier-protein] hydro-lyase | (R)-3-Hydroxybutanoyl-[acyl-carrier protein] → H2O + But-2-enoyl-[acyl-carrier protein] | cytosol | 4.2.1.59, 4.2.1.58, 4.2.1.60, 4.2.1.61 | KMAKEL_15490 | -
rxn05322_c0: Butyryl-[acyl-carrier protein]:malonyl-CoA C-acyltransferase(decarboxylating, oxoacyl- and enoyl-reducing) | H+ + NADH + But-2-enoyl-[acyl-carrier protein] → NAD + Butyryl-ACP | cytosol | 1.3.1.9 | KMAKEL_01520 or KMAKEL_20850 | -
rxn05346_c0: butyryl-[acyl-carrier protein]:malonyl-[acyl-carrier-protein] C-acyltransferase (decarboxylating) | H+ + Butyryl-ACP + Malonyl-acyl-carrierprotein- → CO2 + 3-Oxohexanoyl-[acp] + ACP | cytosol | 2.3.1.179, 2.3.1.41 | KMAKEL_15480 or KMAKEL_19550 or KMAKEL_19555 or KMAKEL_20850 | -
rxn05337_c0: (3R)-3-Hydroxyhexanoyl-[acyl-carrier-protein]:NADP+ oxidoreductase | NADP + D-3-Hydroxyhexanoyl-[acp] ⇌ H+ + NADPH + 3-Oxohexanoyl-[acp] | cytosol | 1.1.1.100 | KMAKEL_15475 or KMAKEL_20850 or KMAKEL_20910 | -
rxn07981_c0: 3-hydroxyacyl-[acyl-carrier-protein] dehydratase (n-C4:0) | (R)-3-Hydroxyacyl-[acyl-carrier protein] ⇌ H2O + But-2-enoyl-[acyl-carrier protein] | cytosol | 4.2.1.59, 4.2.1.58, 4.2.1.60, 4.2.1.61 | KMAKEL_15490 | -
rxn05330_c0: (3R)-3-Hydroxybutanoyl-[acyl-carrier-protein] hydro-lyase | D-3-Hydroxyhexanoyl-[acp] ⇌ H2O + (2E)-Hexenoyl-[acp] | cytosol | 2.3.1.86 | KMAKEL_15490 or KMAKEL_20850 | -
rxn05326_c0: Hexanoyl-[acyl-carrier protein]:malonyl-CoA C-acyltransferase(decarboxylating, oxoacyl- and enoyl-reducing) | H+ + NADH + (2E)-Hexenoyl-[acp] → NAD + Hexanoyl-ACP | cytosol | 1.3.1.9 | KMAKEL_01520 or KMAKEL_20850 | -
rxn05350_c0: hexanoyl-[acyl-carrier protein]:malonyl-[acyl-carrier-protein] C-acyltransferase (decarboxylating) | H+ + Hexanoyl-ACP + Malonyl-acyl-carrierprotein- → CO2 + 3-oxooctanoyl-acp + ACP | cytosol | 2.3.1.179, 2.3.1.41 | KMAKEL_15480 or KMAKEL_19550 or KMAKEL_19555 or KMAKEL_20850 | -
rxn05341_c0: (3R)-3-Hydroxyoctanoyl-[acyl-carrier-protein]:NADP+ oxidoreductase | NADP + (R)-3-Hydroxyoctanoyl-[acyl-carrier protein] ⇌ H+ + NADPH + 3-oxooctanoyl-acp | cytosol | 1.1.1.100 | KMAKEL_15475 or KMAKEL_20850 or KMAKEL_20910 | -
rxn05332_c0: (3R)-3-Hydroxypalmitoyl-[acyl-carrier-protein] hydro-lyase | R-3-hydroxypalmitoyl-acyl-carrierprotein- ⇌ H2O + (2E)-Hexadecenoyl-[acp] | cytosol | 2.3.1.86 | KMAKEL_15490 or KMAKEL_20850 | -
rxn05328_c0: Hexadecanoyl-[acyl-carrier protein]:malonyl-CoA C-acyltransferase(decarboxylating, oxoacyl- and enoyl-reducing) | H+ + NADH + (2E)-Hexadecenoyl-[acp] → NAD + hexadecanoyl-acp | cytosol | 1.3.1.9 | KMAKEL_01520 or KMAKEL_20850 | -
rxn08392_c0: trans hexadecenoyl-[acp] reductase | H+ + NADH + (2E)-Hexadecenoyl-[acp] → NAD + Palmitoyl-ACP | cytosol | 1.3.1.9 | KMAKEL_01520 | -
rxn05334_c0: (3R)-3-Hydroxybutanoyl-[acyl-carrier-protein] hydro-lyase | (R)-3-Hydroxyoctanoyl-[acyl-carrier protein] → H2O + (2E)-Octenoyl-[acp] | cytosol | 2.3.1.86 | KMAKEL_15490 or KMAKEL_20850 | -
rxn05325_c0: Octanoyl-[acyl-carrier protein]:malonyl-CoA C-acyltransferase(decarboxylating, oxoacyl- and enoyl-reducing) | H+ + NADH + (2E)-Octenoyl-[acp] → NAD + Octanoyl-ACP | cytosol | 1.3.1.9 | KMAKEL_01520 or KMAKEL_20850 | -
rxn05343_c0: Octanoyl-[acyl-carrier protein]:malonyl-[acyl-carrier-protein] C-acyltransferase (decarboxylating) | H+ + Octanoyl-ACP + Malonyl-acyl-carrierprotein- → CO2 + 3-oxodecanoyl-acp + ACP | cytosol | 2.3.1.179, 2.3.1.41 | KMAKEL_15480 or KMAKEL_19550 or KMAKEL_19555 or KMAKEL_20850 | -
rxn05338_c0: (3R)-3-Hydroxydecanoyl-[acyl-carrier-protein]:NADP+ oxidoreductase | H+ + NADPH + 3-oxodecanoyl-acp → NADP + (R)-3-Hydroxydecanoyl-[acyl-carrier protein] | cytosol | 1.1.1.100 | KMAKEL_15475 or KMAKEL_20850 or KMAKEL_20910 | -
rxn05333_c0: (3R)-3-Hydroxybutanoyl-[acyl-carrier-protein] hydro-lyase | (R)-3-Hydroxydecanoyl-[acyl-carrier protein] ⇌ H2O + (2E)-Decenoyl-[acp] | cytosol | 2.3.1.86 | KMAKEL_15490 or KMAKEL_20850 | -
rxn05327_c0: Decanoyl-[acyl-carrier protein]:malonyl-CoA C-acyltransferase(decarboxylating, oxoacyl- and enoyl-reducing) | H+ + NADH + (2E)-Decenoyl-[acp] → NAD + Decanoyl-ACP | cytosol | 1.3.1.9 | KMAKEL_01520 or KMAKEL_20850 | -
rxn05348_c0: Decanoyl-[acyl-carrier protein]:malonyl-[acyl-carrier-protein] C-acyltransferase (decarboxylating) | H+ + Decanoyl-ACP + Malonyl-acyl-carrierprotein- → CO2 + 3-oxododecanoyl-acp + ACP | cytosol | 2.3.1.179, 2.3.1.41 | KMAKEL_15480 or KMAKEL_19550 or KMAKEL_19555 or KMAKEL_20850 | -
rxn05340_c0: (3R)-3-Hydroxydodecanoyl-[acyl-carrier-protein]:NADP+ oxidoreductase | NADP + D-3-Hydroxydodecanoyl-[acp] ⇌ H+ + NADPH + 3-oxododecanoyl-acp | cytosol | 1.1.1.100 | KMAKEL_15475 or KMAKEL_20850 or KMAKEL_20910 | -
rxn08433_c0: fatty-acyl-ACP hydrolase | H2O + Decanoyl-ACP → H+ + ACP + Decanoate | cytosol | 3.1.2.14 | - | -
rxn08438_c0: fatty-acyl-ACP hydrolase | H2O + Octanoyl-ACP → H+ + ACP + octanoate | cytosol | 3.1.2.14 | - | -
rxn05335_c0: (3R)-3-Hydroxypalmitoyl-[acyl-carrier-protein] hydro-lyase | HMA ⇌ H2O + (2E)-Tetradecenoyl-[acp] | cytosol | 2.3.1.86 | KMAKEL_15490 or KMAKEL_20850 | -
rxn05323_c0: Tetradecanoyl-[acyl-carrier protein]:malonyl-CoA C-acyltransferase(decarboxylating, oxoacyl- and enoyl-reducing) | H+ + NADH + (2E)-Tetradecenoyl-[acp] → NAD + Myristoyl-ACP | cytosol | 1.3.1.9 | KMAKEL_01520 or KMAKEL_20850 | -
rxn05344_c0: Tetradecanoyl-[acyl-carrier protein]:malonyl-[acyl-carrier-protein] C-acyltransferase (decarboxylating) | H+ + Myristoyl-ACP + Malonyl-acyl-carrierprotein- → CO2 + 3-oxohexadecanoyl-acp + ACP | cytosol | 2.3.1.179, 2.3.1.41 | KMAKEL_15480 or KMAKEL_19550 or KMAKEL_19555 or KMAKEL_20850 | -
rxn05336_c0: (3R)-3-Hydroxypalmitoyl-[acyl-carrier-protein]:NADP+ oxidoreductase | NADP + R-3-hydroxypalmitoyl-acyl-carrierprotein- ⇌ H+ + NADPH + 3-oxohexadecanoyl-acp | cytosol | 1.1.1.100 | KMAKEL_15475 or KMAKEL_20850 or KMAKEL_20910 | -
rxn08434_c0: fatty-acyl-ACP hydrolase | H2O + Myristoyl-ACP → H+ + ACP + Myristic acid | cytosol | 3.1.2.14 | - | -
rxn05339_c0: (3R)-3-Hydroxybutanoyl-[acyl-carrier protein]:NADP+ oxidoreductase | NADP + (R)-3-Hydroxybutanoyl-[acyl-carrier protein] ⇌ H+ + NADPH + Acetoacetyl-ACP | cytosol | 1.1.1.100 | KMAKEL_15475 or KMAKEL_20850 or KMAKEL_20910 | -
rxn05347_c0: Acyl-[acyl-carrier-protein]:malonyl-[acyl-carrier-protein] C-acyltransferase (decarboxylating) | H+ + Malonyl-acyl-carrierprotein- + Acetyl-ACP → CO2 + Acetoacetyl-ACP + ACP | cytosol | 2.3.1.179, 2.3.1.41 | KMAKEL_15480 or KMAKEL_19550 or KMAKEL_19555 or KMAKEL_20850 | -
rxn05994_c0: acyl-[acyl-carrier-protein]:NAD+ oxidoreductase | H+ + NADH + trans-2,3-Dehydroacyl-[acyl-carrier protein] → NAD + Acyl-[acyl-carrier protein] | cytosol | 1.3.1.9 | KMAKEL_01520 | -
rxn06698_c0: (3R)-3-Hydroxypalmitoyl-[acyl-carrier protein] hydro-lyase | R-3-hydroxypalmitoyl-acyl-carrierprotein- ⇌ H2O + 2-Hexadecenoyl-[acyl-carrier protein] | cytosol | 4.2.1.59, 4.2.1.58, 4.2.1.60, 4.2.1.61 | KMAKEL_15490 | -
rxn07579_c0: rxn07579 | H+ + NADH + (2E)-Octadecenoyl-[acp] → NAD + Stearoyl-[acyl-carrier protein] | cytosol | 1.3.1.9 | KMAKEL_01520 | -
rxn34724_c0: RXN-9548 | H2O + Stearoyl-[acyl-carrier protein] → H+ + ACP + ocdca | cytosol | 3.1.2.14 | - | -
rxn07987_c0: 3-oxoacyl-[acyl-carrier-protein] reductase (n-C12:1) | H+ + NADPH + 3-oxo-cis-dodec-5-enoyl-[acyl-carrier protein] ⇌ NADP + (R)-3-hydroxy-cis-dodec-5-enoyl-[acyl-carrier protein] | cytosol | 1.1.1.100 | KMAKEL_15475 or KMAKEL_20910 | -
rxn07976_c0: 3-hydroxyacyl-[acyl-carrier-protein] dehydratase (n-C12:1) | (R)-3-hydroxy-cis-dodec-5-enoyl-[acyl-carrier protein] → H2O + trans-3-cis-5-dodecenoyl-[acyl-carrier protein] | cytosol | 4.2.1.59, 4.2.1.58, 4.2.1.60, 4.2.1.61 | KMAKEL_15490 | -
rxn08386_c0: enoyl-[acyl-carrier-protein] reductase (NADH) (n-C12:1) | H+ + NADH + trans-3-cis-5-dodecenoyl-[acyl-carrier protein] ⇌ NAD + cis-dodec-5-enoyl-[acyl-carrier protein] | cytosol | 1.3.1.9 | KMAKEL_01520 | -
rxn07989_c0: 3-oxoacyl-[acyl-carrier-protein] reductase (n-C14:1) | H+ + NADPH + 3-oxo-cis-myristol-7-eoyl-[acyl-carrier protein] ⇌ NADP + (R)-3-hydroxy-cis-myristol-7-eoyl-[acyl-carrier protein] | cytosol | 1.1.1.100 | KMAKEL_15475 or KMAKEL_20910 | -
rxn07977_c0: 3-hydroxyacyl-[acyl-carrier-protein] dehydratase (n-C14:1) | (R)-3-hydroxy-cis-myristol-7-eoyl-[acyl-carrier protein] → H2O + trans-3-cis-7-myristoleoyl-[acyl-carrier protein] | cytosol | 4.2.1.59, 4.2.1.58, 4.2.1.60, 4.2.1.61 | KMAKEL_15490 | -
rxn08390_c0: enoyl-[acyl-carrier-protein] reductase (NADH) (n-C14:1) | H+ + NADH + trans-3-cis-7-myristoleoyl-[acyl-carrier protein] ⇌ NAD + Tetradecenoyl-ACP | cytosol | 1.3.1.9 | KMAKEL_01520 | -
rxn07991_c0: 3-oxoacyl-[acyl-carrier-protein] reductase (n-C16:1) | H+ + NADPH + 3-oxo-cis-palm-9-eoyl-[acyl-carrier protein] ⇌ NADP + (R)-3-hydroxy-cis-palm-9-eoyl-[acyl-carrier protein] | cytosol | 1.1.1.100 | KMAKEL_15475 or KMAKEL_20910 | -
rxn07978_c0: 3-hydroxyacyl-[acyl-carrier-protein] dehydratase (n-C16:1) | (R)-3-hydroxy-cis-palm-9-eoyl-[acyl-carrier protein] → H2O + trans-3-cis-9-palmitoleoyl-[acyl-carrier protein] | cytosol | 4.2.1.59, 4.2.1.58, 4.2.1.60, 4.2.1.61 | KMAKEL_15490 | -
rxn08394_c0: enoyl-[acyl-carrier-protein] reductase (NADH) (n-C16:1) | H+ + NADH + trans-3-cis-9-palmitoleoyl-[acyl-carrier protein] ⇌ NAD + Hexadecenoyl-ACP | cytosol | 1.3.1.9 | KMAKEL_01520 | -
rxn07992_c0: 3-oxoacyl-[acyl-carrier-protein] reductase (n-C18:0) | H+ + NADPH + 3-Oxooctadecanoyl-[acyl-carrier protein] ⇌ NADP + R-3-Hydroxyoctadecanoyl-acyl-carrierprotein- | cytosol | 1.1.1.100 | KMAKEL_15475 or KMAKEL_20910 | -
rxn07979_c0: 3-hydroxyacyl-[acyl-carrier-protein] dehydratase (n-C18:0) | R-3-Hydroxyoctadecanoyl-acyl-carrierprotein- → H2O + trans-octadec-2-enoyl-[acyl-carrier protein] | cytosol | 4.2.1.59, 4.2.1.58, 4.2.1.60, 4.2.1.61 | KMAKEL_15490 | -
rxn07993_c0: 3-oxoacyl-[acyl-carrier-protein] reductase (n-C18:1) | H+ + NADPH + 3-oxo-cis-vacc-11-enoyl-[acyl-carrier protein] ⇌ NADP + (R)-3-hydroxy-cis-vacc-11-enoyl-[acyl-carrier protein] | cytosol | 1.1.1.100 | KMAKEL_15475 or KMAKEL_20910 | -
rxn07980_c0: 3-hydroxyacyl-[acyl-carrier-protein] dehydratase (n-C18:1) | (R)-3-hydroxy-cis-vacc-11-enoyl-[acyl-carrier protein] → H2O + trans-3-cis-11-vacceoyl-[acyl-carrier protein] | cytosol | 4.2.1.59, 4.2.1.58, 4.2.1.60, 4.2.1.61 | KMAKEL_15490 | -
rxn08398_c0: enoyl-[acyl-carrier-protein] reductase (NADH) (n-C18:1) | H+ + NADH + trans-3-cis-11-vacceoyl-[acyl-carrier protein] ⇌ NAD + Octadecenoyl-ACP | cytosol | 1.3.1.9 | KMAKEL_01520 | -
rxn09456_c0: fatty-acyl-ACP hydrolase | H2O + Octadecanoyl-ACP → H+ + ACP + ocdca | cytosol | 3.1.2.14 | - | -